Sulfur relay system - Lactobacillus acidophilus NCFM
KEGG pathway lac04122
Organism: Lactobacillus acidophilus NCFM (Prokaryotes > Bacteria > Bacilli > Lactobacillus)
Genes are placed on KEGG's reference pathway by orthology. The organism may not use every step.
Class: Genetic Information Processing > Folding, sorting and degradation

Interactions and regulation (reference wiring, genes placed by orthology)
  nifS/LBA1177 [iscS] activates thiI.

Genes
  nifS (LBA0789): aminotransferase [K04487; EC 2.8.1.7]
  LBA1177: iron-sulfur cofactor synthesis protein [K04487; EC 2.8.1.7]
  LBA0822: tRNA-methyltransferase [K00566; EC 2.8.1.13]
  thiI (LBA0790): thiazole biosynthesis protein [K03151; EC 2.8.1.4]
